Nucleotides in an organism or community that the file does not name
Subsystem of curated_model_2017_09_20_15:41:54 (gulermalaria/iPfal17_curation), a genome-scale metabolic model of an organism or community that the file does not name. It holds 4 reactions and 3 genes.
The model file names no subsystems; reactions are grouped by the subsystem or pathway that their identifiers have in BiGG, VMH, KEGG or MetaCyc, so a group may be only a fragment of its pathway.

1. AMP deaminase (AMPDA), EC 3.5.4.17, 3.5.4.6
   AMP + H2O + H => IMP + Ammonium  (cytoplasm)
   Genes: MAL13P1_146

2. apyrase (ATPH1e), EC 3.6.1.5
   ATP + 2 H2O => AMP + 2 H + 2 Phosphate  (cytoplasm)
   Genes: PF14_0297

3. apyrase (ATPH2e), EC 3.1.3, 3.1.3.2, 3.6.1.15
   ADP + H2O => AMP + H + Phosphate  (cytoplasm)
   Genes: PF14_0297

4. Ap4A hydrolase, asymmetrically (AP4AH1), EC 3.6.1.17, 3.6.1.61
   P1 P4 Bis 5 adenosyl tetraphosphate + H2O => AMP + ATP + 2 H  (cytoplasm)
   Genes: PFE1035c